Model Exported from COBRA Toolbox (emilpaulitz/PCM): Nicotinate and nicotinamide metabolism
Organism: an organism or community that the file does not name
12 reactions and 46 genes.

1. L-aspartate:oxygen oxidoreductase, EC 1.4.3.16
   O2, oxygen + Aspartate → Hydrogen peroxide + iminoaspartate  (chloroplast)
   Genes: LOC103701985

2. NADPH:NAD+ oxidoreductase
   NAD+ + NADPH ⇌ NADH + NADP+  (chloroplast)

3. NADP+ 2'-phosphohydrolase, EC 3.1.3.108
   H2O, water + NADP+ → NAD+ + Orthophosphate  (chloroplast)
   Genes: lcl_NC_052394.1_prot_XP_008784520.2_224
   Note: Evidence and GPR from Uniprot or BRENDA

4. nicotinamide ribonucleotide phosphohydrolase, EC 3.1.3.5
   H2O, water + Nicotinamide D-ribonucleotide → Orthophosphate + Nicotinamide-beta-riboside  (chloroplast)
   Genes: lcl_NC_052392.1_prot_XP_008798876.3_2063 or lcl_NC_052392.1_prot_XP_026662976.2_2064 or lcl_NC_052392.1_prot_XP_038986584.1_2065 or lcl_NC_052392.1_prot_XP_038986589.1_2062
   Note: Evidence and GPR from Uniprot or BRENDA

5. ATP:beta-D-ribosylnicotinate 5-phosphotransferase, EC 2.7.1.173
   Adenosine 5-triphosphate + Nicotinate D-ribonucleoside → Adenosine 5-diphosphate + H+, proton + Nicotinic acid ribonucleotide  (chloroplast)
   Genes: lcl_NC_052407.1_prot_XP_038970489.1_1090 or lcl_NC_052407.1_prot_XP_038970490.1_1091
   Note: Evidence and GPR from Uniprot or BRENDA

6. nicotinamide amidohydrolase, EC 3.5.1.19
   H2O, water + H+, proton + Nicotinamide → Ammonia + Nicotinate  (chloroplast)
   Genes: GRMZM2G022192_T01.CDS or GRMZM5G819320_T01.CDS or GRMZM2G022192_T03.CDS or GRMZM5G819320_T02.CDS or GRMZM2G022192_T02.CDS or GRMZM2G443495_T02.CDS or GRMZM2G053466_T07.CDS or GRMZM2G169087_T01.CDS or GRMZM2G117614_T01.CDS or GRMZM2G053466_T08.CDS or GRMZM2G117614_T04.CDS or GRMZM2G111309_T01.CDS or GRMZM2G053466_T04.CDS or GRMZM2G443495_T04.CDS or GRMZM2G443495_T05.CDS or GRMZM2G159542_T02.CDS or GRMZM2G117614_T03.CDS or GRMZM2G443495_T01.CDS or GRMZM2G053466_T03.CDS or GRMZM2G159542_T01.CDS or GRMZM2G053466_T01.CDS or GRMZM2G053466_T02.CDS or GRMZM2G103825_T01.CDS or GRMZM2G023023_T01.CDS or GRMZM2G053466_T06.CDS or GRMZM2G443495_T03.CDS or GRMZM2G117614_T02.CDS or GRMZM2G053466_T05.CDS
   Note: Evidence and GPR from Uniprot or BRENDA

7. 5-phospho-alpha-D-ribose 1-diphosphate:nicotinate ligase (ADP, diphosphate-forming), EC 6.3.4.21
   H2O, water + Adenosine 5-triphosphate + 5-Phosphoribosyl 1-pyrophosphate + Nicotinate → Adenosine 5-diphosphate + Orthophosphate + Diphosphate, Pyrophosphate + H+, proton + Nicotinic acid ribonucleotide  (chloroplast)
   Genes: Potri.007G045400 or Potri.005G139800
   Note: Evidence and GPR from Uniprot or BRENDA

8. ATP:nicotinamide-nucleotide adenylyltransferase, EC 2.7.7.1, 2.7.7.18
   Adenosine 5-triphosphate + H+, proton + Nicotinamide D-ribonucleotide → NAD+ + Diphosphate, Pyrophosphate  (chloroplast)
   Genes: unknown gene
   Note: Evidence and GPR from Uniprot or BRENDA

9. ATP:nicotinamide-nucleotide adenylyltransferase, EC 2.7.7.1, 2.7.7.18
   Adenosine 5-triphosphate + H+, proton + Nicotinic acid ribonucleotide → Diphosphate, Pyrophosphate + Deamino-NAD+  (chloroplast)
   Genes: Potri.005G032300 or Potri.013G021900 or Potri.T047200
   Note: Evidence and GPR from Uniprot or BRENDA

10. deamido-NAD+:ammonia ligase (AMP-forming), EC 6.3.1.5, 6.3.5.1
   Adenosine 5-triphosphate + Ammonia + Deamino-NAD+ → NAD+ + Diphosphate, Pyrophosphate + Adenosine 5-monophosphate + H+, proton  (chloroplast)
   Genes: unknown gene
   Note: Evidence and GPR from Uniprot or BRENDA

11. deamido-NAD+:L-glutamine amido-ligase (AMP-forming), EC 6.3.5.1
   H2O, water + Adenosine 5-triphosphate + Glutamine + Deamino-NAD+ → NAD+ + Diphosphate, Pyrophosphate + Adenosine 5-monophosphate + Glutamate + H+, proton  (chloroplast)
   Genes: Potri.003G143700 or Potri.001G087400
   Note: Evidence and GPR from Uniprot or BRENDA

12. succinate-semialdehyde:NAD+ oxidoreductase, EC 1.2.1.16, 1.2.1.24
   H2O, water + NAD+ + Succinate semialdehyde → NADH + H+, proton + Succinate  (chloroplast)
   Genes: Potri.016G102000 or Potri.010G174000 or Potri.008G081900
   Note: Evidence and GPR from Uniprot or BRENDA

Genes: LOC103701985, lcl_NC_052394.1_prot_XP_008784520.2_224, lcl_NC_052392.1_prot_XP_008798876.3_2063, lcl_NC_052392.1_prot_XP_026662976.2_2064, lcl_NC_052392.1_prot_XP_038986584.1_2065, lcl_NC_052392.1_prot_XP_038986589.1_2062, lcl_NC_052407.1_prot_XP_038970489.1_1090, lcl_NC_052407.1_prot_XP_038970490.1_1091, GRMZM2G022192_T01.CDS, GRMZM5G819320_T01.CDS, GRMZM2G022192_T03.CDS, GRMZM5G819320_T02.CDS, GRMZM2G022192_T02.CDS, GRMZM2G443495_T02.CDS, GRMZM2G053466_T07.CDS, GRMZM2G169087_T01.CDS, GRMZM2G117614_T01.CDS, GRMZM2G053466_T08.CDS, GRMZM2G117614_T04.CDS, GRMZM2G111309_T01.CDS, GRMZM2G053466_T04.CDS, GRMZM2G443495_T04.CDS, GRMZM2G443495_T05.CDS, GRMZM2G159542_T02.CDS, GRMZM2G117614_T03.CDS, GRMZM2G443495_T01.CDS, GRMZM2G053466_T03.CDS, GRMZM2G159542_T01.CDS, GRMZM2G053466_T01.CDS, GRMZM2G053466_T02.CDS, GRMZM2G103825_T01.CDS, GRMZM2G023023_T01.CDS, GRMZM2G053466_T06.CDS, GRMZM2G443495_T03.CDS, GRMZM2G117614_T02.CDS, GRMZM2G053466_T05.CDS, Potri.016G102000, Potri.010G174000, Potri.008G081900, Potri.003G143700, Potri.001G087400, Potri.007G045400, Potri.005G139800, Potri.005G032300, Potri.013G021900, Potri.T047200